One subsystem of Path2Models BMID000000141418, a genome-scale metabolic model of Dehalococcoides ethenogenes (strain 195): 2 reactions and 4 genes.
The model assigns no subsystems; reactions are grouped by the KEGG pathway of their KEGG reaction, so a group may be only a fragment of its pathway. Arrows are two-way because the pipeline did not curate directions.

reaction | equation | compartment | EC | gene rule | PMID
D-glyceraldehyde-3-phosphate aldose-ketose-isomerase | glycerone phosphate ⇌ D-glyceraldehyde 3-phosphate | intracellular | 5.3.1.1 | tpiA or MetaCyc_GJNF_743_MONOMER | -
1D-myo-inositol-3-phosphate lyase (isomerizing) | beta-D-glucose 6-phosphate(2-) ⇌ 1D-myo-inositol 3-phosphate(2-) | intracellular | 5.5.1.4 | DET_RS05090 or MetaCyc_GJNF_980_MONOMER | -

Genes: tpiA, MetaCyc_GJNF_743_MONOMER, DET_RS05090, MetaCyc_GJNF_980_MONOMER

Subsystem: Inositol phosphate metabolism